AGORA2 Helicobacter pylori UM034: Pyruvate metabolism
Organism: Helicobacter pylori UM034
10 reactions and 18 genes.
Reactions are grouped by the subsystem they have in other AGORA2 strains.

reaction | equation | compartment | EC | gene rule | PMID
ACCOACL: Acetyl-CoA:carbon-dioxide ligase (ADP-forming) | Acetyl-CoA + Carboxybiotin-carboxyl-carrier protein => Holocarboxylase (biotin covalent bound to Lys residue of apoC) + Malonyl-CoA | cytoplasm | 6.4.1.2 | H267_RS0105460 and H267_RS0106395 | -
ACKr: acetate kinase | Acetate + ATP <=> Acetyl phosphate + ADP | cytoplasm | 2.7.2.1 | WP_024116541.1 or H267_RS0101460 | -
PTAr: phosphotransacetylase | Acetyl-CoA + phosphate <=> Acetyl phosphate + CoA | cytoplasm | 2.3.1.8 | H267_RS0101465 or WP_024116542.1 | -
ACOAH: Acyl-CoA hydrolase | Acyl coenzyme A + H2O <=> R total + CoA + 2 H+ | cytoplasm | - | H267_RS0106515 | -
ACTNR: (R)-Acetoin racemase | (R)-Acetoin <=> (S)-Acetoin | cytoplasm | - | H267_RS0103570 or WP_024116851.1 | -
AHGDH: (S)-alpha-hydroxyglutarate dehydrogenase | NAD+ + (S)-2-Hydroxyglutarate <=> 2-Oxoglutarate + H+ + NADH | cytoplasm | - | WP_024117192.1 or H267_RS0106195 | -
ALCD19: alcohol dehydrogenase (glycerol) | D-Glyceraldehyde + H+ + NADH <=> Glycerol + NAD+ | cytoplasm | 1.1.1.1 | H267_RS0105710 | -
GLYOX: Hydroxyacylglutathione Hydrolase | H2O + (R)-S-lactoylglutathionate(1-) => Reduced glutathione + H+ + D-lactate | cytoplasm | 3.1.2.6 | H267_RS0100615 | -
POR4: Pyruvate-flavodoxin oxidoreductase (EC 1.2.7.-) | Acetyl-CoA + CO2 + Reduced ferredoxin <=> CoA + Oxidized ferredoxin + H+ + Pyruvate | cytoplasm | 1.2.7.1 | H267_RS0105690 or H267_RS0105675 or H267_RS0105680 or H267_RS0105685 | -
ACHBS: 2-aceto-2-hydroxybutanoate synthase | 2-Oxobutanoate + H+ + Pyruvate => (S)-2-Aceto-2-hydroxybutanoate + CO2 | cytoplasm | 2.2.1.6 | WP_024117475.1 | -